A KEGG organism pathway
Organism: Campylobacter jejuni subsp. jejuni NCTC 11168-BN148 (Prokaryotes > Bacteria > Campylobacterota > Campylobacter)
Derived from the reference map by orthology, which does not show that the pathway is active here.

Reactions:
- L-Methionine => S-Adenosyl-L-methionine. Orthophosphate + Diphosphate + S-Adenosyl-L-methionine <=> ATP + L-Methionine + H2O (R00177, EC 2.5.1.6). Catalysed by S-adenosylmethionine synthetase: metK (BN148_1096c).
- 3-Dehydroshikimate => 3,5-Dehydroshikimate. 3-Dehydroshikimate + NADP+ <=> 3,5-Dehydroshikimate + NADPH + H+ (R12885, EC 1.1.1.25). Catalysed by shikimate dehydrogenase: aroE (BN148_0405).

This pathway is Biosynthesis of various plant secondary metabolites - Campylobacter jejuni subsp. jejuni NCTC 11168-BN148.
KEGG pathway cjb00999
Class: Metabolism > Biosynthesis of other secondary metabolites
